Alternate Carbon and Nitrogen source, Amines and Polyamines Metabolism in an organism or community that the file does not name
Subsystem of P3_G12 (Mvgnu/glyclact), a genome-scale metabolic model of an organism or community that the file does not name. It holds 25 reactions and 24 genes.
The model file names no subsystems; reactions are grouped by the subsystem or pathway that their identifiers have in BiGG, VMH, KEGG or MetaCyc, so a group may be only a fragment of its pathway.

1. Betaine-aldehyde dehydrogenase, EC 1.2.1.8
   Betaine aldehyde + H2O + NADP+ => Glycine betaine + 2 H+ + NADPH  (cytosol)
   Genes: LHLLFIHP_00469 or LHLLFIHP_02336 or LHLLFIHP_03637

2. Glycine betaine demethylase
   Glycine betaine + H2O + O2 => N,N-Dimethylglycine + Formaldehyde + Hydrogen peroxide  (cytosol)
   Genes: LHLLFIHP_03494

3. Dimethylglycine dehydrogenase
   N,N-Dimethylglycine + H2O + NAD+ <=> Formaldehyde + H+ + NADH + Sarcosine  (cytosol)
   Genes: LHLLFIHP_03225 and LHLLFIHP_03491

4. Sarcosine oxidase  tetrahydrofolate dependent
   O2 + Sarcosine + 5,6,7,8-Tetrahydrofolate => Glycine + Hydrogen peroxide + 5,10-Methylenetetrahydrofolate  (cytosol)
   Genes: LHLLFIHP_03269 and LHLLFIHP_03270 and LHLLFIHP_03271 and LHLLFIHP_03272

5. CHOLINE-SULFATASE-RXN, EC 3.1.6.6
   Choline sulfate + H2O => Choline + H+ + Sulfate  (cytosol)
   Genes: LHLLFIHP_02802

6. Creatinase
   Creatine cytosol + H2O => Sarcosine + Urea  (cytosol)

7. Carnitine 3 dehydrogenase
   L-Carnitine + NAD+ => 3 dehydrocarnitine + H+ + NADH  (cytosol)
   Genes: LHLLFIHP_01331

8. 3 oxoacid CoA transferase  Succinyl CoA dehydrocarnitine
   3 dehydrocarnitine + Succinyl-CoA => 3 dehydrocarnitine coenzyme A + Succinate  (cytosol)
   Genes: LHLLFIHP_03127

9. Glycine betaine CoA C acetyltransferase
   CoA + 3 dehydrocarnitine coenzyme A <=> Acetyl-CoA + Glycine betaine coenzyme A  (cytosol)
   Genes: LHLLFIHP_00021 or LHLLFIHP_01332 or LHLLFIHP_01790

10. Glycine betaine CoA thioesterase
   Glycine betaine coenzyme A + H2O => CoA + Glycine betaine + H+  (cytosol)

11. Creatinine iminohydrolase
   Creatinine + H2O + H+ => N Methylhydantoin + Ammonium  (cytosol)
   Genes: LHLLFIHP_02022

12. N methylhydantoinase  ATP hydrolysing
   ATP + 2 H2O + N Methylhydantoin => N Carbamoylsarcosine + ADP + 2 H+ + Phosphate  (cytosol)
   Genes: LHLLFIHP_03520 and LHLLFIHP_03577

13. N carbamoylsarcosine amidohydrolase
   N Carbamoylsarcosine + H2O + 2 H+ => CO2 + Ammonium + Sarcosine  (cytosol)

14. Putrescine Transaminase  pyruvate
   Putrescine + Pyruvate => 4-Aminobutanal + L-Alanine  (cytosol)
   Genes: LHLLFIHP_01694

15. Gamma glutamyl delta amino valeric acid hydrolase
   Gamma glutamyl gamma delta Aminovalerate acid + H2O => 5-Aminopentanoate + L-Glutamate  (cytosol)
   Genes: LHLLFIHP_02310

16. Gamma glutamyl cadaverine synthase
   1,5-Diaminopentane + ATP + L-Glutamate => ADP + Gamma glutamyl cadaverine synthase + H+ + Phosphate  (cytosol)

17. Gamma glutamyl cadaverine oxidase
   Gamma glutamyl cadaverine synthase + H2O + O2 => Gamma glutamyl delta Aminopentanal + Hydrogen peroxide + Ammonium  (cytosol)
   Genes: LHLLFIHP_02346 or LHLLFIHP_02493 or LHLLFIHP_03146

18. Gamma glutamyl delta aminovalerate dehydrogenase
   Gamma glutamyl delta Aminopentanal + H2O + NAD+ <=> Gamma glutamyl gamma delta Aminovalerate acid + 2 H+ + NADH  (cytosol)
   Genes: LHLLFIHP_00469

19. Gamma glutamyl diaminopropane synthase
   1 3 Diaminopropane + ATP + L-Glutamate => ADP + Gamma glutamyl diaminopropane + H+ + Phosphate  (cytosol)

20. Gamma glutamyl diaminopropane oxidase
   Gamma glutamyl diaminopropane + H2O + O2 => Gamma glutamyl beta Aminopropion aldehyde + Hydrogen peroxide + Ammonium  (cytosol)
   Genes: LHLLFIHP_02346

21. Gamma glutamyl beta aminopropionate dehydrogenase
   Gamma glutamyl beta Aminopropion aldehyde + H2O + NAD+ <=> Gamma glutamyl gamma beta Aminopropionate + 2 H+ + NADH  (cytosol)
   Genes: LHLLFIHP_00469

22. Gamma glutamyl beta aminopropionic acid hydrolase
   Gamma glutamyl gamma beta Aminopropionate + H2O => Beta-Alanine + L-Glutamate  (cytosol)
   Genes: LHLLFIHP_02310

23. Gamma glutamyl spermidine synthase
   ATP + L-Glutamate + Spermidine => ADP + Gamma glutamyl spermidine + H+ + Phosphate  (cytosol)

24. Gamma glutamyl spermidine oxidase
   Gamma glutamyl spermidine + H2O + O2 => 1 3 Diaminopropane + Gamma-glutamyl-gamma-butyraldehyde + Hydrogen peroxide  (cytosol)
   Genes: LHLLFIHP_02346 or LHLLFIHP_02493 or LHLLFIHP_03146

25. Gamma glutamyl gamma aminobutyric acid dehydrogenase
   Gamma-glutamyl-gamma-butyraldehyde + H2O + NAD+ <=> Gamma-glutamyl-gamma aminobutyric acid + 2 H+ + NADH  (cytosol)
   Genes: LHLLFIHP_00469

Genes: LHLLFIHP_00469, LHLLFIHP_02336, LHLLFIHP_03637, LHLLFIHP_02802, LHLLFIHP_01331, LHLLFIHP_02022, LHLLFIHP_03225, LHLLFIHP_03491, LHLLFIHP_03494, LHLLFIHP_02310, LHLLFIHP_02346, LHLLFIHP_02493, LHLLFIHP_03146, LHLLFIHP_00021, LHLLFIHP_01332, LHLLFIHP_01790, LHLLFIHP_03520, LHLLFIHP_03577, LHLLFIHP_03127, LHLLFIHP_01694, LHLLFIHP_03269, LHLLFIHP_03270, LHLLFIHP_03271, LHLLFIHP_03272